One subsystem of Serinicoccus-marinus (paromita98/RECONSTRUCTION-OF-GENOME-SCALE-METABOLIC-MODEL), a genome-scale metabolic model of Serinicoccus marinus: 8 reactions and 1 gene.

1. ATP:cob(I)yrinic acid-a,c-diamide Cobeta-adenosyltransferase, EC 2.5.1.17
   ATP + Cob(I)yrinate diamide <=> Triphosphate + Adenosyl cobyrinate diamide  (cytosol)

2. ATP:cobinamide Cobeta-adenosyltransferase, EC 2.5.1.17
   ATP + Cobinamide <=> Triphosphate + Adenosyl cobinamide  (cytosol)

3. ATP:cob(I)alamin Co-beta-adenosyltransferase, EC 2.5.1.17
   ATP + Cbl <=> Triphosphate + Calomide  (cytosol)

4. adenosylcobyric acid synthase (glutamine-hydrolysing), EC 6.3.5.10
   4 H2O + 4 ATP + 4 L-Glutamine + Adenosyl cobyrinate diamide => 4 Phosphate + 4 H+ + 4 ADP + 4 L-Glutamate + Adenosylcobyric acid  (cytosol)
   Genes: NZ_CP043808_1_3247212_3248657

5. adenosylcobyric acid:(R)-1-aminopropan-2-yl phosphate ligase, EC 6.3.1.10
   ATP + Adenosylcobyric acid + (R)-1-Aminopropan-2-yl phosphate => Phosphate + H+ + ADP + Adenosyl cobinamide phosphate  (cytosol)
   KEGG R06529; MetaNetX MNXR95439

6. Adenosyl cobinamide phosphate guanyltransferase, EC 2.7.7.62
   GTP + Adenosyl cobinamide phosphate <=> PPi + Adenosylcobinamide-GDP  (cytosol)
   KEGG R05222; MetaNetX MNXR95216

7. adenosylcobyric acid:(R)-1-aminopropan-2-ol ligase (ADP-forming), EC 6.3.1.10
   ATP + Adenosylcobyric acid + 1-Aminopropan-2-ol => Phosphate + H+ + ADP + Adenosyl cobinamide  (cytosol)
   KEGG R07302; MetaNetX MNXR95438

8. cob(I)alamin adenosyltransferase, EC 2.5.1.17
   H2O + ATP + Cbl => PPi + Phosphate + H+ + Calomide  (cytosol)

Subsystem: adenosylcobinamide-GDP biosynthesis from cobyrinate a,c-diamide